EMBL GEMs Fusobacterium nucleatum subsp nucleatum ATCC 25586: genome-scale metabolic model of Fusobacterium nucleatum subsp nucleatum ATCC 25586
Built automatically with CarveMe from the RefSeq genome (Machado et al. 2018, PMID 30192979).

The model has 1177 reactions, 915 metabolites and 466 genes. Metabolites by compartment: cytosol 636, periplasm 146, extracellular space 133.
The model file names no subsystems; reactions are grouped by the subsystem or pathway that their identifiers have in BiGG, VMH, KEGG or MetaCyc, so a group may be only a fragment of its pathway.

Subsystems (reactions, genes):
- Exchange and demand reactions: 133, 0
- Glycerophospholipid metabolism: 128, 14
- Cell Envelope Biosynthesis: 95, 35
- Cofactor and Prosthetic Group Biosynthesis: 93, 66
- Transport, Inner Membrane: 90, 34
- Transport: 63, 82
- Transport, Outer Membrane Porin: 60, 3
- Nucleotide Salvage Pathway: 60, 24
- Alternate Carbon Metabolism: 43, 32
- Membrane Lipid Metabolism: 38, 10
- Transport, extracellular: 36, 20
- Lipopolysaccharide Biosynthesis / Recycling: 34, 22
- Purine and Pyrimidine Biosynthesis: 20, 18
- Glycolysis / Gluconeogenesis: 20, 22
- Methionine Metabolism: 19, 8
- Reactions with no subsystem: 16, 9
- Transport, Outer Membrane: 15, 3
- Arginine and proline metabolism: 15, 10
- Tyrosine, Tryptophan, and Phenylalanine Metabolism: 14, 14
- Folate Metabolism: 10, 8
- Murein Recycling: 9, 6
- Pyruvate metabolism: 9, 10
- Inorganic Ion Transport and Metabolism: 9, 7
- Cysteine Metabolism: 8, 9
- Threonine and Lysine Metabolism: 8, 6
- Pentose phosphate pathway: 8, 7
- Amino acids and related molecules: 7, 4
- Alanine and Aspartate Metabolism: 6, 7
- Glycine and Serine Metabolism: 6, 9
- Lipids: 5, 4
- Histidine metabolism: 5, 6
- Central Metabolism: 5, 4
- Murein Biosynthesis: 4, 6
- Vitamins and Cofactor Biosynthesis: 4, 3
- Nucleotides: 3, 1
- Fatty Acid Metabolism: 3, 0
- Glutamate metabolism: 3, 3
- Methylglyoxal Metabolism: 3, 2
- Glycine, serine, alanine, and threonine metabolism: 3, 1
- Fatty acid synthesis: 3, 2
- Butanoate metabolism: 2, 0
- Fatty Acid Degradation: 2, 2
- Propanoate metabolism: 2, 1
- ATP-driven transport: 2, 8
- Oxidative Phosphorylation: 2, 3
- Glycerolipid Synthesis: 2, 1
- Citric Acid Cycle: 2, 4
- Folate biosynthesis: 2, 2
- Riboflavin metabolism: 2, 2
- Energy Metabolism: 2, 2
- Carbohydrates and related molecules: 2, 0
- Glyoxylate and dicarboxylate metabolism: 2, 1
- Nitrite metabolism: 2, 2
- Valine, leucine, and isoleucine metabolism: 2, 2
- Biomass and maintenance functions: 2, 3
- Anaplerotic Reactions: 2, 3
- Aromatic Compound degradation: 2, 1
- Ubiquinone and other terpenoid-quinone biosynthesis: 1, 0
- Aromatic Compounds Degradation, B Ketoadipate pathway: 1, 0
- Benzoate degradation: 1, 1
- Urea cycle and metabolism of amino groups: 1, 0
- Nucleotides and nucleic acids: 1, 1
- Nucleotide Metabolism: 1, 1
- IMP Biosynthesis: 1, 1
- Sulfur metabolism: 1, 0
- Purine metabolism: 1, 1
- Pyrimidine metabolism: 1, 1
- Glycerolipid metabolism: 1, 1
- Galactose metabolism: 1, 1
- Glyoxylate Metabolism: 1, 0
- Glutathione metabolism: 1, 1
- Fatty acid elongation: 1, 2
- Starch and sucrose metabolism: 1, 1
- Wood Ljungadhl Pathway: 1, 0
- Nicotinate and nicotinamide metabolism: 1, 1
- Nitrate Reduction Pathway: 1, 0
- Amino Acid Metabolism: 1, 1
- Photorespiration/Glyoxylate Degredation: 1, 1
- TCA cycle: 1, 1
- NAD Metabolism: 1, 1
- Vitamin B6 metabolism: 1, 0
- SUCC transport: 1, 1
- Lipopolysaccharide biosynthesis: 1, 1
- Nucleotide interconversion: 1, 0
- Thiamine metabolism: 1, 0
- Tryptophan metabolism: 1, 3
- Aminosugar metabolism: 1, 0

Biomass reaction Biomass reaction: 0.000215957 10-Formyltetrahydrofolate + 0.497466 L-Alanine + 0.000215957 S-Adenosyl-L-methionine + 0.286451 L-Arginine + 0.233442 L-Asparagine + 0.233442 L-Aspartate + 52.4155 ATP + 0.00504062 Calcium + 0.00504062 Chloride + 0.000557809 Coenzyme A + 9.68419e-05 Co2+ + 0.129292 CTP + 0.000686609 Cu2+ + 0.0886878 L-Cysteine + 0.0253397 DATP + 0.0261638 DCTP + 0.0261638 DGTP + 0.0253397 DTTP + 0.000215957 Flavin adenine dinucleotide oxidized + 0.00650293 Fe2+ + 0.00756142 Fe3+ + 0.254849 L-Glutamine + 0.254849 L-Glutamate + 0.59329 Glycine + 0.208303 GTP + 47.0666 H2O + 0.0917461 L-Histidine + 0.281354 L-Isoleucine + 0.189029 Potassium + 0.436303 L-Leucine + 0.332324 L-Lysine + 0.148832 L-Methionine + 0.00840103 Magnesium + 0.000215957 5,10-Methylenetetrahydrofolate + 0.000669178 Mn2+ + 9.68419e-05 Menaquinol 8 + 0.00177318 Nicotinamide adenine dinucleotide + 0.000432883 Nicotinamide adenine dinucleotide phosphate + 0.179414 L-Phenylalanine + 0.214074 L-Proline + 0.000215957 Pyridoxal 5'-phosphate + 0.000215957 Riboflavin + 0.208977 L-Serine + 0.004201 Sulfate + 0.000215957 5,6,7,8-Tetrahydrofolate + 0.000215957 Thiamine diphosphate + 0.245675 L-Threonine + 0.0550478 L-Tryptophan + 0.133541 L-Tyrosine + 0.0968419 Undecaprenyl-diphospho-N-acetylmuramoyl-(N-acetylglucosamine)-L-ala-D-glu-meso-2,6-diaminopimeloyl-D-ala-D-ala + 0.139553 UTP + 0.409798 L-Valine + 0.000330231 Zinc => 52.2462 ADP + 52.2462 H+ + 52.242 Phosphate + 0.749462 Diphosphate